# Metabolic pathways - Shewanella carassii (part 8 of 8)
KEGG pathway scaa01100
Organism: Shewanella carassii (Prokaryotes > Bacteria > other Gammaproteobacteria > Shewanella)
Projected from a reference pathway through KEGG orthologs, so not all of it need apply to this organism.
Only part of this genome's gene assignments is listed here.

## Further reactions
  Glutathione <=> Cys-Gly. Glutathione + H2O <=> Cys-Gly + L-Glutamate (R00494, EC 3.4.19.13). Catalysed by gamma-glutamyltranspeptidase / glutathione hydrolase: ggtA (TUM17387_23090), ggtB (TUM17387_29830).
  Cys-Gly <=> Glycine + L-Cysteine. Cys-Gly + H2O <=> L-Cysteine + Glycine (R00899, EC 3.4.11.1, 3.4.11.2, 3.4.11.23, 3.4.13.-). Catalysed by leucyl aminopeptidase: pepA1 (TUM17387_07720), pepA2 (TUM17387_09580), TUM17387_29220; aminopeptidase N: pepN (TUM17387_17990), TUM17387_30170; dipeptidase D: pepD (TUM17387_29230); PepB aminopeptidase: pepB (TUM17387_30330).
  Glutathione <=> (5-L-Glutamyl)-L-amino acid. Glutathione + L-Amino acid <=> Cys-Gly + (5-L-Glutamyl)-L-amino acid (R01262, EC 2.3.2.2). Catalysed by gamma-glutamyltranspeptidase / glutathione hydrolase: ggtA, ggtB.
  Glutathione <=> R-S-Glutathione. RX + Glutathione <=> Halide + R-S-Glutathione (R03522, EC 2.5.1.18). Catalysed by glutathione S-transferase: gst_1 (TUM17387_00850), TUM17387_09000.
  R-S-Glutathione <=> R-S-Cysteinylglycine. R-S-Glutathione + H2O <=> R-S-Cysteinylglycine + L-Glutamate (R03916, EC 2.3.2.2). Catalysed by gamma-glutamyltranspeptidase / glutathione hydrolase: ggtA, ggtB.
  R-S-Cysteinylglycine <=> S-Substituted L-cysteine. R-S-Cysteinylglycine + H2O <=> S-Substituted L-cysteine + Glycine (R04951, EC 3.4.11.1, 3.4.11.2, 3.4.11.23, 3.4.13.-). Catalysed by leucyl aminopeptidase: pepA1, pepA2, TUM17387_29220; aminopeptidase N: pepN, TUM17387_30170; dipeptidase D: pepD; PepB aminopeptidase: pepB.
  Glutathione disulfide <=> Glutathione. 2 Glutathione + NADP+ <=> Glutathione disulfide + NADPH + H+ (R00115, EC 1.8.1.7). Catalysed by glutathione reductase (NADPH): gor (TUM17387_00900).
  Glutathione disulfide <=> Glutathione. Hydrogen peroxide + 2 Glutathione <=> Glutathione disulfide + 2 H2O (R00274, EC 1.11.1.9). Catalysed by glutathione peroxidase: TUM17387_11990, TUM17387_27850.
  Glutathione disulfide <=> Glutathione. 2 Glutathione + ROOH <=> Glutathione disulfide + H2O + ROH (R12578, EC 1.11.1.27). Catalysed by glutaredoxin/glutathione-dependent peroxiredoxin: TUM17387_38240.
  Nitroalkane <=> Nitrite. Ethylnitronate + Oxygen + Reduced FMN <=> Acetaldehyde + Nitrite + FMN + H2O (R00025, EC 1.13.12.16). Catalysed by nitronate monooxygenase: TUM17387_04020.
  Peptide <=> L-Proline. Peptide + H2O <=> L-Proline + Peptide (R00135, EC 3.4.11.5). Catalysed by proline iminopeptidase: TUM17387_36250.
  4-Hydroxy-2-oxoglutarate <=> Glyoxylate. 4-Hydroxy-2-oxoglutarate <=> Pyruvate + Glyoxylate (R00470, EC 4.1.3.42). Catalysed by 2-dehydro-3-deoxyphosphogluconate aldolase / (4S)-4-hydroxy-2-oxoglutarate aldolase: eda.
  L-Asparagine <=> L-Aspartate. L-Asparagine + H2O <=> L-Aspartate + Ammonia (R00485, EC 3.5.1.1). Catalysed by L-asparaginase: ansA (TUM17387_19330); L-asparaginase / beta-aspartyl-peptidase: iaaA (TUM17387_21670).
  L-Asparagine <=> L-Aspartate. ATP + L-Aspartate + L-Glutamine + H2O <=> AMP + Diphosphate + L-Asparagine + L-Glutamate (R00578, EC 6.3.5.4). Catalysed by asparagine synthase (glutamine-hydrolysing): asnB (TUM17387_23740).
  ITP <=> IDP. ITP + H2O <=> IDP + Orthophosphate (R00719, EC 3.6.1.73). Catalysed by inosine/xanthosine triphosphatase: TUM17387_30800.
  ITP <=> IMP. ITP + H2O <=> IMP + Diphosphate (R00720, EC 3.6.1.66). Catalysed by XTP/dITP diphosphohydrolase: TUM17387_27940; nucleoside triphosphate diphosphatase: TUM17387_12390.
  ITP <=> IDP. ATP + IDP <=> ADP + ITP (R00722, EC 2.7.4.6). Catalysed by nucleoside-diphosphate kinase: ndk.
  Ethanol <=> Acetaldehyde. Ethanol + NAD+ <=> Acetaldehyde + NADH + H+ (R00754, EC 1.1.1.1). Catalysed by S-(hydroxymethyl)glutathione dehydrogenase / alcohol dehydrogenase: frmA; acetaldehyde dehydrogenase / alcohol dehydrogenase: adhE; alcohol dehydrogenase: adhB.
  D-Ribose <=> D-Ribose 5-phosphate. ATP + D-Ribose <=> ADP + D-Ribose 5-phosphate (R01051, EC 2.7.1.15). Catalysed by ribokinase: rbsK (TUM17387_08670).
  ADP-ribose <=> D-Ribose 5-phosphate. ADP-ribose + H2O <=> AMP + D-Ribose 5-phosphate (R01054, EC 3.6.1.13, 3.6.1.-). Catalysed by ADP-ribose diphosphatase: nudF (TUM17387_06020); ADP compounds hydrolase: nudE (TUM17387_01670).
  Butanal <=> Butanoyl-CoA. Butanal + CoA + NAD+ <=> Butanoyl-CoA + NADH + H+ (R01172, EC 1.2.1.10). Catalysed by acetaldehyde dehydrogenase / alcohol dehydrogenase: adhE.
  O-Acetyl-L-homoserine <=> L-Homocysteine. O-Acetyl-L-homoserine + Hydrogen sulfide <=> L-Homocysteine + Acetate (R01287, EC 2.5.1.49). Catalysed by O-acetylhomoserine (thiol)-lyase: metY.
  Cob(I)alamin <=> Cobamide coenzyme. ATP + Cob(I)alamin <=> Triphosphate + Cobamide coenzyme (R01492, EC 2.5.1.17). Catalysed by cob(I)alamin adenosyltransferase: cobO.
  Deoxycytidine <=> dCMP. dCMP + H2O <=> Deoxycytidine + Orthophosphate (R01664, EC 3.1.3.5, 3.1.3.89, 3.1.3.-). Catalysed by 5'-nucleotidase: TUM17387_26200; 5'-nucleotidase: nagD; 5'/3'-nucleotidase: surE; 5'-deoxynucleotidase: TUM17387_19600; pyrimidine 5'-nucleotidase: yjjG; 5'-nucleotidase / UDP-sugar diphosphatase: ushA.
  Pyridoxal <=> Pyridoxamine. Pyridoxamine + H2O + Oxygen <=> Pyridoxal + Ammonia + Hydrogen peroxide (R01710, EC 1.4.3.5). Catalysed by pyridoxamine 5'-phosphate oxidase: pdxH.
  Pyridoxal <=> Pyridoxine. Pyridoxine + Oxygen <=> Pyridoxal + Hydrogen peroxide (R01711, EC 1.4.3.5). Catalysed by pyridoxamine 5'-phosphate oxidase: pdxH.
  (R)-S-Lactoylglutathione <=> (R)-Lactate. (R)-S-Lactoylglutathione + H2O <=> Glutathione + (R)-Lactate (R01736, EC 3.1.2.6). Catalysed by hydroxyacylglutathione hydrolase: gloB (TUM17387_21370), TUM17387_24040, TUM17387_35680.
  O-Acetyl-L-homoserine <=> L-Homoserine. Acetyl-CoA + L-Homoserine <=> CoA + O-Acetyl-L-homoserine (R01776, EC 2.3.1.31). Catalysed by homoserine O-acetyltransferase/O-succinyltransferase: TUM17387_22070; homoserine O-succinyltransferase/O-acetyltransferase: metA.
  D-Glucosamine <=> D-Glucosamine 6-phosphate. ATP + D-Glucosamine <=> ADP + D-Glucosamine 6-phosphate (R01961, EC 2.7.1.8). Catalysed by glucosamine kinase: nagK (TUM17387_28170).
  O-Acetyl-L-homoserine <=> L-Homocysteine. O-Acetyl-L-homoserine + Thiosulfate + Thioredoxin + H+ <=> L-Homocysteine + Sulfite + Thioredoxin disulfide + Acetate (R02026). Catalysed by cystathionine gamma-synthase: metB; O-acetylhomoserine (thiol)-lyase: metY.
  Mannitol <=> D-Mannitol 1-phosphate. D-Mannitol 1-phosphate + H2O <=> Mannitol + Orthophosphate (R02167, EC 3.1.3.22). Catalysed by mannitol-1-/sugar-/sorbitol-6-/2-deoxyglucose-6-phosphatase: yniC (TUM17387_03910).
  (S)-Lactaldehyde <=> Methylglyoxal. (S)-Lactaldehyde + NAD+ <=> Methylglyoxal + NADH + H+ (R10715, EC 1.1.1.6). Catalysed by glycerol dehydrogenase: gldA.
  Arachidonate <=> Phosphatidylcholine. Phosphatidylcholine + H2O <=> 1-Acyl-sn-glycero-3-phosphocholine + Arachidonate (R01317, EC 3.1.1.4). Catalysed by phospholipase A1/A2: TUM17387_31210.
  Nicotinamide-beta-riboside <=> Nicotinamide. Nicotinamide-beta-riboside + Orthophosphate <=> Nicotinamide + alpha-D-Ribose 1-phosphate (R02294, EC 2.4.2.1). Catalysed by purine-nucleoside phosphorylase: deoD-1, deoD2.
  Nicotinamide-beta-riboside <=> Nicotinamide D-ribonucleotide. Nicotinamide D-ribonucleotide + H2O <=> Nicotinamide-beta-riboside + Orthophosphate (R02323, EC 3.1.3.5). Catalysed by 5'-nucleotidase: TUM17387_26200; 5'-nucleotidase: nagD; 5'/3'-nucleotidase: surE; 5'-nucleotidase / UDP-sugar diphosphatase: ushA.
  Nicotinamide D-ribonucleotide <=> NAD+. NAD+ + H2O <=> AMP + Nicotinamide D-ribonucleotide (R00103, EC 3.6.1.9). Catalysed by nucleoside triphosphate diphosphatase: TUM17387_12390.
  Nicotinamide D-ribonucleotide <=> NAD+. ATP + Nicotinamide D-ribonucleotide <=> Diphosphate + NAD+ (R00137, EC 2.7.7.18). Catalysed by nicotinate-nucleotide adenylyltransferase: nadD.
  Nicotinamide D-ribonucleotide <=> Nicotinamide. Nicotinamide D-ribonucleotide + Diphosphate <=> Nicotinamide + 5-Phospho-alpha-D-ribose 1-diphosphate (R01271, EC 2.4.2.12). Catalysed by nicotinamide phosphoribosyltransferase: nadV (TUM17387_03530).
  Nicotinamide D-ribonucleotide <=> Nicotinate D-ribonucleotide. Nicotinamide D-ribonucleotide + H2O <=> Nicotinate D-ribonucleotide + Ammonia (R02322, EC 3.5.1.42). Catalysed by nicotinamide-nucleotide amidase: pncC (TUM17387_02350).
  Deoxycytidine <=> Deoxyuridine. Deoxycytidine + H2O <=> Deoxyuridine + Ammonia (R02485, EC 3.5.4.5). Catalysed by cytidine deaminase: cdd.
  Deoxyuridine <=> dUMP. ATP + Deoxyuridine <=> ADP + dUMP (R02099, EC 2.7.1.21). Catalysed by thymidine kinase: tdk.
  Deoxyuridine <=> dUMP. dUMP + H2O <=> Deoxyuridine + Orthophosphate (R02102, EC 3.1.3.5, 3.1.3.89, 3.1.3.-). Catalysed by 5'-nucleotidase: TUM17387_26200; 5'-nucleotidase: nagD; 5'/3'-nucleotidase: surE; 5'-deoxynucleotidase: TUM17387_19600; pyrimidine 5'-nucleotidase: yjjG; 5'-nucleotidase / UDP-sugar diphosphatase: ushA.
  Deoxyuridine <=> Uracil. Deoxyuridine + Orthophosphate <=> Uracil + 2-Deoxy-D-ribose 1-phosphate (R02484, EC 2.4.2.3, 2.4.2.4, 2.4.2.1). Catalysed by uridine phosphorylase: nadP, udp; thymidine phosphorylase: deoA; purine-nucleoside phosphorylase: deoD-1, deoD2.
  (R)-S-Lactoylglutathione <=> Methylglyoxal. (R)-S-Lactoylglutathione <=> Glutathione + Methylglyoxal (R02530, EC 4.4.1.5). Catalysed by lactoylglutathione lyase: gloA (TUM17387_18450).
  beta-D-Fructose 6-phosphate <=> alpha-D-Glucose 6-phosphate. alpha-D-Glucose 6-phosphate <=> beta-D-Fructose 6-phosphate (R02740, EC 5.3.1.9). Catalysed by glucose-6-phosphate isomerase: pgi.
  2-Deoxy-D-ribose 1-phosphate <=> 2-Deoxy-D-ribose 5-phosphate (R02749, EC 5.4.2.7). Catalysed by phosphopentomutase: deoB.
  2-Deoxy-D-ribose 5-phosphate <=> D-Glyceraldehyde 3-phosphate. 2-Deoxy-D-ribose 5-phosphate <=> D-Glyceraldehyde 3-phosphate + Acetaldehyde (R01066, EC 4.1.2.4). Catalysed by deoxyribose-phosphate aldolase: deoC (TUM17387_28770).
  2-Deoxy-D-ribose 5-phosphate <=> Deoxyribose. 2-Deoxy-D-ribose 5-phosphate + ADP <=> Deoxyribose + ATP (R02750, EC 2.7.1.15). Catalysed by ribokinase: rbsK.
  3-Oxoacyl-[acyl-carrier protein] <=> (3R)-3-Hydroxyacyl-[acyl-carrier protein]. (3R)-3-Hydroxyacyl-[acyl-carrier protein] + NADP+ <=> 3-Oxoacyl-[acyl-carrier protein] + NADPH + H+ (R02767, EC 1.1.1.100). Catalysed by 3-oxoacyl-[acyl-carrier protein] reductase: fabG_1, fabG_2, ivdG, fabG_3.
  (3R)-3-Hydroxyacyl-[acyl-carrier protein] <=> trans-2,3-Dehydroacyl-[acyl-carrier protein]. (3R)-3-Hydroxyacyl-[acyl-carrier protein] <=> trans-2,3-Dehydroacyl-[acyl-carrier protein] + H2O (R10208, EC 4.2.1.59). Catalysed by 3-hydroxyacyl-[acyl-carrier protein] dehydratase / trans-2-decenoyl-[acyl-carrier protein] isomerase: fabA; 3-hydroxyacyl-[acyl-carrier-protein] dehydratase: fabZ.
  UDP-N-acetylmuramoyl-L-alanine <=> UDP-N-acetylmuramoyl-L-alanyl-D-glutamate. ATP + UDP-N-acetylmuramoyl-L-alanine + D-Glutamate <=> ADP + Orthophosphate + UDP-N-acetylmuramoyl-L-alanyl-D-glutamate (R02783, EC 6.3.2.9). Catalysed by UDP-N-acetylmuramoylalanine--D-glutamate ligase: murD (TUM17387_03620).
  UDP-N-acetylmuramoyl-L-alanyl-gamma-D-glutamyl-L-lysine <=> UDPMurNAc(oyl-L-Ala-D-gamma-Glu-L-Lys-D-Ala-D-Ala). ATP + UDP-N-acetylmuramoyl-L-alanyl-gamma-D-glutamyl-L-lysine + D-Alanyl-D-alanine <=> ADP + Orthophosphate + UDPMurNAc(oyl-L-Ala-D-gamma-Glu-L-Lys-D-Ala-D-Ala) (R04573, EC 6.3.2.10). Catalysed by UDP-N-acetylmuramoyl-tripeptide--D-alanyl-D-alanine ligase: murF.
  UDPMurNAc(oyl-L-Ala-D-gamma-Glu-L-Lys-D-Ala-D-Ala) <=> MurAc(oyl-L-Ala-D-gamma-Glu-L-Lys-D-Ala-D-Ala)-diphospho-undecaprenol. UDPMurNAc(oyl-L-Ala-D-gamma-Glu-L-Lys-D-Ala-D-Ala) + di-trans,poly-cis-Undecaprenyl phosphate <=> UMP + MurAc(oyl-L-Ala-D-gamma-Glu-L-Lys-D-Ala-D-Ala)-diphospho-undecaprenol (R05629, EC 2.7.8.13). Catalysed by phospho-N-acetylmuramoyl-pentapeptide-transferase: mraY.
  MurAc(oyl-L-Ala-D-gamma-Glu-L-Lys-D-Ala-D-Ala)-diphospho-undecaprenol <=> Undecaprenyl-diphospho-N-acetylmuramoyl-(N-acetylglucosamine)-L-alanyl-gamma-D-glutamyl-L-lysyl-D-alanyl-D-alanine. MurAc(oyl-L-Ala-D-gamma-Glu-L-Lys-D-Ala-D-Ala)-diphospho-undecaprenol + UDP-N-acetyl-alpha-D-glucosamine <=> Undecaprenyl-diphospho-N-acetylmuramoyl-(N-acetylglucosamine)-L-alanyl-gamma-D-glutamyl-L-lysyl-D-alanyl-D-alanine + UDP (R05662, EC 2.4.1.227). Catalysed by UDP-N-acetylglucosamine--N-acetylmuramyl-(pentapeptide) pyrophosphoryl-undecaprenol N-acetylglucosamine transferase: murG.
  XTP <=> Xanthosine 5'-phosphate. XTP + H2O <=> Xanthosine 5'-phosphate + Diphosphate (R02720, EC 3.6.1.66). Catalysed by XTP/dITP diphosphohydrolase: TUM17387_27940.
  Pantetheine <=> Pantetheine 4'-phosphate. ATP + Pantetheine <=> ADP + Pantetheine 4'-phosphate (R02971, EC 2.7.1.33). Catalysed by type I pantothenate kinase: coaA.
  UDP-N-acetylmuramoyl-L-alanine <=> UDP-N-acetylmuramate. ATP + UDP-N-acetylmuramate + L-Alanine <=> ADP + Orthophosphate + UDP-N-acetylmuramoyl-L-alanine (R03193, EC 6.3.2.8). Catalysed by UDP-N-acetylmuramate--alanine ligase: murC (TUM17387_03650).
  O-Acetyl-L-homoserine <=> L-Cystathionine. O-Acetyl-L-homoserine + L-Cysteine <=> L-Cystathionine + Acetate (R03217, EC 2.5.1.48). Catalysed by cystathionine gamma-synthase: metB.
  Pseudouridine <=> Pseudouridine 5'-phosphate. ATP + Pseudouridine <=> ADP + Pseudouridine 5'-phosphate (R03315, EC 2.7.1.83). Catalysed by pseudouridine kinase: TUM17387_21250.
  2',3'-Cyclic AMP <=> 3'-AMP. 2',3'-Cyclic AMP + H2O <=> 3'-AMP (R03537, EC 3.1.4.16). Catalysed by 2',3'-cyclic-nucleotide 2'-phosphodiesterase / 3'-nucleotidase: cpdB (TUM17387_16930).
  3'-AMP <=> Adenosine. 3'-AMP + H2O <=> Adenosine + Orthophosphate (R01562, EC 3.1.3.6). Catalysed by 2',3'-cyclic-nucleotide 2'-phosphodiesterase / 3'-nucleotidase: cpdB; 5'/3'-nucleotidase: surE.
  2',3'-Cyclic UMP <=> 3'-UMP. 2',3'-Cyclic UMP + H2O <=> 3'-UMP (R03538, EC 3.1.4.16). Catalysed by 2',3'-cyclic-nucleotide 2'-phosphodiesterase / 3'-nucleotidase: cpdB.
  3'-UMP <=> Uridine. 3'-UMP + H2O <=> Uridine + Orthophosphate (R01877, EC 3.1.3.6). Catalysed by 2',3'-cyclic-nucleotide 2'-phosphodiesterase / 3'-nucleotidase: cpdB; 5'/3'-nucleotidase: surE.
  Carbamate <=> Carbamoyl phosphate. ATP + Carbamate <=> ADP + Carbamoyl phosphate (R01395, EC 6.3.5.5). Catalysed by carbamoyl-phosphate synthase large subunit: carB; carbamoyl-phosphate synthase small subunit: carA.
  L-Selenocysteine <=> L-Alanine + Hydrogen selenide. L-Selenocysteine + Reduced acceptor <=> Hydrogen selenide + L-Alanine + Acceptor (R03599, EC 4.4.1.16). Catalysed by cysteine desulfurase / selenocysteine lyase: sufS (TUM17387_30830).
  Hydrogen selenide <=> Selenophosphoric acid. ATP + Hydrogen selenide + H2O <=> AMP + Selenophosphoric acid + Orthophosphate (R03595, EC 2.7.9.3). Catalysed by selenide, water dikinase: selD (TUM17387_01730).
  Selenophosphoric acid <=> L-Selenocysteinyl-tRNA(Sec). L-Seryl-tRNA(Sec) + Selenophosphoric acid <=> L-Selenocysteinyl-tRNA(Sec) + Orthophosphate (R08219, EC 2.9.1.1). Catalysed by L-seryl-tRNA(Ser) seleniumtransferase: selA (TUM17387_33310).
  Linoleate <=> Phosphatidylcholine. Phosphatidylcholine + H2O <=> 1-Acyl-sn-glycero-3-phosphocholine + Linoleate (R07064, EC 3.1.1.4). Catalysed by phospholipase A1/A2: TUM17387_31210.
  Glutaminyl-tRNA <=> L-Glutamine. ATP + L-Glutamine + tRNA(Gln) <=> AMP + Diphosphate + Glutaminyl-tRNA (R03652, EC 6.1.1.18). Catalysed by glutaminyl-tRNA synthetase: glnS (TUM17387_25170).
  Phylloquinone <=> Phylloquinol. Phylloquinone + NADH + H+ <=> Phylloquinol + NAD+ (R03816, EC 1.6.5.2). Catalysed by NAD(P)H dehydrogenase (quinone): TUM17387_00830.
  2',3'-Cyclic CMP <=> 3'-CMP. 2',3'-Cyclic CMP + H2O <=> 3'-CMP (R03929, EC 3.1.4.16). Catalysed by 2',3'-cyclic-nucleotide 2'-phosphodiesterase / 3'-nucleotidase: cpdB.
  3'-CMP <=> Cytidine. 3'-CMP + H2O <=> Cytidine + Orthophosphate (R02370, EC 3.1.3.6). Catalysed by 2',3'-cyclic-nucleotide 2'-phosphodiesterase / 3'-nucleotidase: cpdB; 5'/3'-nucleotidase: surE.
  3-Hydroxyisovaleryl-CoA <=> 3-Methylcrotonyl-CoA. 3-Hydroxyisovaleryl-CoA <=> 3-Methylcrotonyl-CoA + H2O (R04137, EC 4.2.1.17). Catalysed by 3-hydroxyacyl-CoA dehydrogenase / enoyl-CoA hydratase / 3-hydroxybutyryl-CoA epimerase: fadJ; 3-hydroxyacyl-CoA dehydrogenase / enoyl-CoA hydratase / 3-hydroxybutyryl-CoA epimerase / enoyl-CoA isomerase: fadB.
  Globoside <=> alpha-D-Galactosyl-(1->4)-beta-D-galactosyl-(1->4)-beta-D-glucosyl-(1<->1)-ceramide. alpha-D-Galactosyl-(1->4)-beta-D-galactosyl-(1->4)-beta-D-glucosyl-(1<->1)-ceramide + N-Acetyl-D-galactosamine <=> Globoside + H2O (R04184, EC 3.2.1.52). Catalysed by hexosaminidase: hexB.
  (2S,3S)-3-Hydroxy-2-methylbutanoyl-CoA <=> 2-Methylacetoacetyl-CoA. (2S,3S)-3-Hydroxy-2-methylbutanoyl-CoA + NAD+ <=> 2-Methylacetoacetyl-CoA + NADH + H+ (R04203, EC 1.1.1.35). Catalysed by 3-hydroxyacyl-CoA dehydrogenase / enoyl-CoA hydratase / 3-hydroxybutyryl-CoA epimerase: fadJ; 3-hydroxyacyl-CoA dehydrogenase / enoyl-CoA hydratase / 3-hydroxybutyryl-CoA epimerase / enoyl-CoA isomerase: fadB.
  (2S,3S)-3-Hydroxy-2-methylbutanoyl-CoA <=> 2-Methylbut-2-enoyl-CoA. (2S,3S)-3-Hydroxy-2-methylbutanoyl-CoA <=> 2-Methylbut-2-enoyl-CoA + H2O (R04204, EC 4.2.1.17). Catalysed by 3-hydroxyacyl-CoA dehydrogenase / enoyl-CoA hydratase / 3-hydroxybutyryl-CoA epimerase: fadJ; 3-hydroxyacyl-CoA dehydrogenase / enoyl-CoA hydratase / 3-hydroxybutyryl-CoA epimerase / enoyl-CoA isomerase: fadB.
  N-Acetyl-D-galactosaminyl-(N-acetylneuraminyl)-D-galactosyl-D-glucosylceramide <=> GM3. N-Acetyl-D-galactosaminyl-(N-acetylneuraminyl)-D-galactosyl-D-glucosylceramide + H2O <=> GM3 + N-Acetyl-D-galactosamine (R04586, EC 3.2.1.52). Catalysed by hexosaminidase: hexB.
  L-Selenocysteine <=> L-Selenocystathionine. O-Phosphorylhomoserine + L-Selenocysteine <=> L-Selenocystathionine + Orthophosphate (R04944, EC 2.5.1.48). Catalysed by cystathionine gamma-synthase: metB.
  L-Selenocystathionine <=> Selenohomocysteine. L-Selenocystathionine + H2O <=> Selenohomocysteine + Ammonia + Pyruvate (R04941, EC 4.4.1.13). Catalysed by cysteine-S-conjugate beta-lyase: metC.
  Selenohomocysteine <=> L-Selenomethionine. Selenohomocysteine + 5-Methyltetrahydropteroyltri-L-glutamate <=> L-Selenomethionine + Tetrahydropteroyltri-L-glutamate (R09365, EC 2.1.1.13, 2.1.1.14). Catalysed by 5-methyltetrahydrofolate--homocysteine methyltransferase: metH; 5-methyltetrahydropteroyltriglutamate--homocysteine methyltransferase: metE.
  L-Selenomethionine <=> Methaneselenol. L-Selenomethionine + H2O <=> Methaneselenol + Ammonia + 2-Oxobutanoate (R04770, EC 4.4.1.11). Catalysed by methionine-gamma-lyase: mdeA.
  L-Selenomethionine <=> Selenomethionyl-tRNA(Met). ATP + L-Selenomethionine + tRNA(Met) <=> AMP + Diphosphate + Selenomethionyl-tRNA(Met) (R04773, EC 6.1.1.10). Catalysed by methionyl-tRNA synthetase: metG (TUM17387_17800).
  L-Selenocysteine <=> L-Selenocystathionine. O-Succinyl-L-homoserine + L-Selenocysteine <=> L-Selenocystathionine + Succinate (R04946, EC 2.5.1.48). Catalysed by cystathionine gamma-synthase: metB.
  GA2 <=> Lactosylceramide. GA2 + H2O <=> Lactosylceramide + N-Acetyl-D-galactosamine (R03492, EC 3.2.1.52). Catalysed by hexosaminidase: hexB.
  2',3'-Cyclic GMP <=> Guanosine 3'-phosphate. 2',3'-Cyclic GMP + H2O <=> Guanosine 3'-phosphate (R05135, EC 3.1.4.16). Catalysed by 2',3'-cyclic-nucleotide 2'-phosphodiesterase / 3'-nucleotidase: cpdB.
  Guanosine 3'-phosphate <=> Guanosine. Guanosine 3'-phosphate + H2O <=> Guanosine + Orthophosphate (R02148, EC 3.1.3.6). Catalysed by 2',3'-cyclic-nucleotide 2'-phosphodiesterase / 3'-nucleotidase: cpdB; 5'/3'-nucleotidase: surE.
  trans-3-Chloroallyl aldehyde <=> trans-3-Chloro-2-propene-1-ol. trans-3-Chloro-2-propene-1-ol + NAD+ <=> trans-3-Chloroallyl aldehyde + NADH + H+ (R05233, EC 1.1.1.1). Catalysed by S-(hydroxymethyl)glutathione dehydrogenase / alcohol dehydrogenase: frmA; acetaldehyde dehydrogenase / alcohol dehydrogenase: adhE; alcohol dehydrogenase: adhB.
  cis-3-Chloroallyl aldehyde <=> cis-3-Chloro-2-propene-1-ol. cis-3-Chloro-2-propene-1-ol + NAD+ <=> cis-3-Chloroallyl aldehyde + NADH + H+ (R05234, EC 1.1.1.1). Catalysed by S-(hydroxymethyl)glutathione dehydrogenase / alcohol dehydrogenase: frmA; acetaldehyde dehydrogenase / alcohol dehydrogenase: adhE; alcohol dehydrogenase: adhB.
  cis-2-Chloro-4-carboxymethylenebut-2-en-1,4-olide <=> 2-Chloromaleylacetate. cis-2-Chloro-4-carboxymethylenebut-2-en-1,4-olide + H2O <=> 2-Chloromaleylacetate (R05511, EC 3.1.1.45). Catalysed by carboxymethylenebutenolidase: TUM17387_07690.
  Reduced riboflavin <=> Riboflavin. Reduced riboflavin + NADP+ <=> Riboflavin + NADPH + H+ (R05707, EC 1.5.1.41). Catalysed by NAD(P)H-flavin reductase: fre.
  L-Allothreonine <=> Glycine. L-Allothreonine <=> Glycine + Acetaldehyde (R06171, EC 4.1.2.48). Catalysed by threonine aldolase: ybjU.
  1-(1-Alkenyl)-sn-glycero-3-phosphoethanolamine <=> O-1-Alk-1-enyl-2-acyl-sn-glycero-3-phosphoethanolamine. O-1-Alk-1-enyl-2-acyl-sn-glycero-3-phosphoethanolamine + H2O <=> 1-(1-Alkenyl)-sn-glycero-3-phosphoethanolamine + Carboxylate (R07379, EC 3.1.1.4). Catalysed by phospholipase A1/A2: TUM17387_31210.
  4-Fluoromuconolactone <=> 2-Maleylacetate. 4-Fluoromuconolactone + H2O <=> 2-Maleylacetate + Hydrofluoric acid (R08121, EC 3.1.1.45). Catalysed by carboxymethylenebutenolidase: TUM17387_07690.
  Reduced riboflavin <=> Riboflavin. Reduced riboflavin + NAD+ <=> Riboflavin + NADH + H+ (R09750, EC 1.5.1.41). Catalysed by NAD(P)H-flavin reductase: fre.
  Propane-1,2-diol <=> Hydroxyacetone. Propane-1,2-diol + NAD+ <=> Hydroxyacetone + NADH + H+ (R10717, EC 1.1.1.6). Catalysed by glycerol dehydrogenase: gldA.
  (S)-2-Aminobutanoate <=> 2-Oxobutanoate. (S)-2-Aminobutanoate + 2-Oxoglutarate <=> 2-Oxobutanoate + L-Glutamate (R10991, EC 2.6.1.42). Catalysed by branched-chain amino acid aminotransferase: ilvE.
  (S)-2-Aminobutanoate <=> gamma-L-Glutamyl-L-2-aminobutyrate. ATP + L-Glutamate + (S)-2-Aminobutanoate <=> ADP + Orthophosphate + gamma-L-Glutamyl-L-2-aminobutyrate (R10993, EC 6.3.2.2). Catalysed by glutamate---cysteine ligase: gshA.
  gamma-L-Glutamyl-L-2-aminobutyrate <=> Ophthalmate. ATP + gamma-L-Glutamyl-L-2-aminobutyrate + Glycine <=> ADP + Orthophosphate + Ophthalmate (R10994, EC 6.3.2.3). Catalysed by glutathione synthase: gshB.
  H. pylori KDO2-lipid IVA <=> Stearoyl-KDO2-lipid IVA. Octadecanoyl-[acyl-carrier protein] + H. pylori KDO2-lipid IVA <=> Stearoyl-KDO2-lipid IVA + Acyl-carrier protein (R12193, EC 2.3.1.-). Catalysed by Kdo2-lipid IVA lauroyltransferase/acyltransferase: lpxL.
  Acyl-[acyl-carrier protein] <=> Acyl phosphate. Acyl-[acyl-carrier protein] + Orthophosphate <=> Acyl phosphate + Acyl-carrier protein (R12240, EC 2.3.1.274). Catalysed by phosphate acyltransferase: plsX (TUM17387_22290).
  Acyl-[acyl-carrier protein] + Malonyl-[acyl-carrier protein] <=> 3-Oxoacyl-[acyl-carrier protein] + CO2 + Acyl-carrier protein (R02768, EC 2.3.1.179, 2.3.1.41). Catalysed by 3-oxoacyl-[acyl-carrier-protein] synthase I: fabB, TUM17387_36160; 3-oxoacyl-[acyl-carrier-protein] synthase II: fabF_1, fabF_2.

## Other genes on the map
  ccoN (TUM17387_19940): cytochrome c oxidase, cbb3-type subunit I [K00404; EC 7.1.1.9]
  ccoO (TUM17387_19930): cytochrome c oxidase cbb3-type subunit II [K00405]
  ccoP (TUM17387_19910): cytochrome c oxidase cbb3-type subunit III [K00406]
  ccoQ (TUM17387_19920): cytochrome c oxidase cbb3-type subunit IV [K00407]
  petA (TUM17387_06280): ubiquinol-cytochrome c reductase iron-sulfur subunit [K00411; EC 7.1.1.8]
  petB (TUM17387_06290): ubiquinol-cytochrome c reductase cytochrome b subunit [K00412]
  petC (TUM17387_06300): ubiquinol-cytochrome c reductase cytochrome c1 subunit [K00413]
  oel1 (TUM17387_01740): acyl-CoA desaturase [K00507; EC 1.14.19.1]
  atpB (TUM17387_39020): F-type H+-transporting ATPase subunit a [K02108]
  atpF (TUM17387_39000): F-type H+-transporting ATPase subunit b [K02109]
  atpE (TUM17387_39010): F-type H+-transporting ATPase subunit c [K02110]
  atpA (TUM17387_38980): ATP synthase subunit alpha [K02111; EC 7.1.2.2, 7.2.2.1]
  atpD (TUM17387_38960): ATP synthase subunit beta [K02112; EC 7.1.2.2, 7.2.2.1]
  atpH (TUM17387_38990): F-type H+-transporting ATPase subunit delta [K02113]
  atpC (TUM17387_38950): F-type H+-transporting ATPase subunit epsilon [K02114]
  atpG (TUM17387_38970): F-type H+-transporting ATPase subunit gamma [K02115]
  ctaG (TUM17387_38450): cytochrome c oxidase assembly protein subunit 11 [K02258]
  coxA (TUM17387_38440): cytochrome c oxidase subunit 1 [K02274; EC 7.1.1.9]
  TUM17387_38430: hypothetical protein [K02275; EC 7.1.1.9]
  coxC (TUM17387_38460): MFS transporter [K02276; EC 7.1.1.9]
  torC (TUM17387_28620): trimethylamine-N-oxide reductase (cytochrome c), cytochrome c-type subunit TorC [K03532]
  torD (TUM17387_28640): TorA specific chaperone [K03533]
  ftsI (TUM17387_03580): peptidoglycan glycosyltransferase FtsI [K03587; EC 3.4.16.4]
  mtgA (TUM17387_07160): monofunctional biosynthetic peptidoglycan transglycosylase [K03814; EC 2.4.99.28]
  ndh_1 (TUM17387_28250): pyridine nucleotide-disulfide oxidoreductase [K03885; EC 1.6.5.9]
  ndh_2 (TUM17387_28370): NADH dehydrogenase [K03885; EC 1.6.5.9]
  mrcB (TUM17387_30280): penicillin-binding protein 1B [K05365; EC 2.4.99.28, 3.4.16.4]
  mcrA (TUM17387_02440): penicillin-binding protein 1A [K05366; EC 2.4.99.28, 3.4.16.4]
  pbpC (TUM17387_35040): penicillin-binding protein 1C [K05367; EC 2.4.99.28]
  mrdA (TUM17387_09800): penicillin-binding protein 2 [K05515; EC 3.4.16.4]
  dacA (TUM17387_09760): D-alanyl-D-alanine carboxypeptidase [K07258; EC 3.4.16.4]
  dacB (TUM17387_19080): D-alanyl-D-alanine carboxypeptidase [K07259; EC 3.4.16.4, 3.4.21.-]

## Modules complete in this genome
  Valine/isoleucine biosynthesis, pyruvate => valine / 2-oxobutanoate => isoleucine (M00019)
  Serine biosynthesis, glycerate-3P => serine (M00020)
  Cysteine biosynthesis, serine => cysteine (M00021)
  Shikimate pathway, phosphoenolpyruvate + erythrose-4P => chorismate (M00022)
  Tryptophan biosynthesis, chorismate => tryptophan (M00023)
  Riboflavin biosynthesis, plants and bacteria, GTP => riboflavin/FMN/FAD (M00125)
  Tetrahydrofolate biosynthesis, GTP => THF (M00126)
  Histidine biosynthesis, PRPP => histidine (M00026)
  Ornithine biosynthesis, glutamate => ornithine (M00028)
  De novo purine biosynthesis, PRPP + glutamine => IMP (M00048)
  Adenine ribonucleotide biosynthesis, IMP => ADP,ATP (M00049)
  Guanine ribonucleotide biosynthesis, IMP => GDP,GTP (M00050)
  Pyrimidine ribonucleotide biosynthesis, UMP => UDP/UTP,CDP/CTP (M00052)
  Cytochrome c oxidase, cbb3-type (M00156)
  Deoxyribonucleotide biosynthesis, ADP/GDP/CDP/UDP => dATP/dGTP/dCTP/dUTP (M00053)
  Leucine degradation, leucine => acetoacetate + acetyl-CoA (M00036)
  beta-Oxidation, acyl-CoA synthesis (M00086)
  Polyamine biosynthesis, arginine => agmatine => putrescine => spermidine (M00133)
  KDO2-lipid A biosynthesis, Raetz pathway, LpxL-LpxM type (M00060)
  CMP-KDO biosynthesis, ribulose-5P => CMP-KDO (M00063)
  C1-unit interconversion, prokaryotes (M00140)
  Histidine degradation, histidine => N-formiminoglutamate => glutamate (M00045)
  Succinate dehydrogenase, prokaryotes (M00149)
  Citrate cycle, first carbon oxidation, oxaloacetate => 2-oxoglutarate (M00010)
  Citrate cycle, second carbon oxidation, 2-oxoglutarate => oxaloacetate (M00011)
  Glyoxylate cycle (M00012)
  Glycolysis, core module involving three-carbon compounds (M00002)
  Gluconeogenesis, oxaloacetate => fructose-6P (M00003)
  PRPP biosynthesis, ribose-5P => PRPP (M00005)
  NAD biosynthesis, aspartate => quinolinate => NAD (M00115)
  Menaquinone biosynthesis, chorismate (+ polyprenyl-PP) => menaquinol (M00116)
  Ubiquinone biosynthesis, prokaryotes, chorismate (+ polyprenyl-PP) => ubiquinol (M00117)
  Glutathione biosynthesis, glutamate => glutathione (M00118)
  Pentose phosphate pathway, non-oxidative phase, fructose-6P => ribose-5P (M00007)
  Entner-Doudoroff pathway, glucose-6P => glyceraldehyde-3P + pyruvate (M00008)
  Citrate cycle (TCA cycle, Krebs cycle) (M00009)
  Proline biosynthesis, glutamate => proline (M00015)
  Lysine biosynthesis, succinyl-DAP pathway, aspartate => lysine (M00016)
  Methionine biosynthesis, aspartate => homoserine => methionine (M00017)
  Threonine biosynthesis, aspartate => homoserine => threonine (M00018)
  Coenzyme A biosynthesis, pantothenate => CoA (M00120)
  Heme biosynthesis, plants and bacteria, glutamate => heme (M00121)
  Cobalamin biosynthesis, cobyrinate a,c-diamide => cobalamin (M00122)
  Biotin biosynthesis, pimeloyl-ACP/CoA => biotin (M00123)
  Pyridoxal phosphate biosynthesis, erythrose-4P => pyridoxal-P (M00124)
  Assimilatory sulfate reduction, sulfate => H2S (M00176)
  Cytochrome bc1 complex respiratory unit (M00151)
  Cytochrome c oxidase, prokaryotes (M00155)
  Glycine cleavage system (M00621)
  Isoleucine biosynthesis, threonine => 2-oxobutanoate => isoleucine (M00570)
  F-type ATPase, prokaryotes and chloroplasts (M00157)
  Phosphate acetyltransferase-acetate kinase pathway, acetyl-CoA => acetate (M00579)
  Leucine biosynthesis, 2-oxoisovalerate => 2-oxoisocaproate (M00432)
  Fatty acid biosynthesis, elongation (M00083)
  CAM (Crassulacean acid metabolism), dark (M00168)
  Pyruvate oxidation, pyruvate => acetyl-CoA (M00307)
  beta-Oxidation (M00087)
  Phosphatidylethanolamine (PE) biosynthesis, PA => PS => PE (M00093)
  Arginine biosynthesis, ornithine => arginine (M00844)
  dTDP-L-Rha biosynthesis, Glc-1P => dTDP-L-Rha (M00793)
  Lipoic acid biosynthesis, plants and bacteria, octanoyl-ACP => dihydrolipoyl-E2/H (M00881)
  Molybdenum cofactor biosynthesis, GTP => molybdenum cofactor (M00880)
  Pyrimidine deoxyribonucleotide biosynthesis, UDP => dTTP (M00938)
  Proline degradation, proline => glutamate (M00970)
  UDP-GlcNAc biosynthesis, prokaryotes, Fru-6P => UDP-GlcNAc (M00909)
  UDP-MurNAc biosynthesis, Fru-6P => UDP-MurNAc (M00995)
  UDP-GlcA/GalA biosynthesis, UDP-Glc => UDP-GlcA => UDP-GalA (M00999)
  UDP-ManNAcA biosynthesis, UDP-GlcNAc => UDP-ManNAcA (M01014)
  UDP-MurNAc biosynthesis, anhMurNAc => UDP-MurNAc (M00996)
  Methylcitrate cycle (M00982)

## Related pathways
  Glycolysis / Gluconeogenesis; Citrate cycle (TCA cycle); Pentose phosphate pathway; Pentose and glucuronate interconversions; Fructose and mannose metabolism; Galactose metabolism; Ascorbate and aldarate metabolism; Fatty acid biosynthesis; Fatty acid degradation; Ubiquinone and other terpenoid-quinone biosynthesis; Oxidative phosphorylation; Arginine biosynthesis; Purine metabolism; Pyrimidine metabolism; Alanine, aspartate and glutamate metabolism; Glycine, serine and threonine metabolism; Monobactam biosynthesis; Cysteine and methionine metabolism; Valine, leucine and isoleucine degradation; Valine, leucine and isoleucine biosynthesis; Lysine biosynthesis; Lysine degradation; Arginine and proline metabolism; Carbapenem biosynthesis; Histidine metabolism; Tyrosine metabolism; Phenylalanine metabolism; Chlorocyclohexane and chlorobenzene degradation; Benzoate degradation; Fluorobenzoate degradation; Tryptophan metabolism; Phenylalanine, tyrosine and tryptophan biosynthesis; Novobiocin biosynthesis; beta-Alanine metabolism; Taurine and hypotaurine metabolism; Selenocompound metabolism; Cyanoamino acid metabolism; D-Amino acid metabolism; Glutathione metabolism; Starch and sucrose metabolism; Other glycan degradation; Amino sugar and nucleotide sugar metabolism; Streptomycin biosynthesis; Polyketide sugar unit biosynthesis; Acarbose and validamycin biosynthesis; Lipopolysaccharide biosynthesis; O-Antigen nucleotide sugar biosynthesis; Exopolysaccharide biosynthesis; Peptidoglycan biosynthesis; Teichoic acid biosynthesis; Glycerolipid metabolism; Inositol phosphate metabolism; Glycerophospholipid metabolism; Ether lipid metabolism; alpha-Linolenic acid metabolism; Sphingolipid metabolism; Pyruvate metabolism; Toluene degradation; Chloroalkane and chloroalkene degradation; Naphthalene degradation; Aminobenzoate degradation; Glyoxylate and dicarboxylate metabolism; Nitrotoluene degradation; Propanoate metabolism; Styrene degradation; Butanoate metabolism; C5-Branched dibasic acid metabolism; One carbon pool by folate; Methane metabolism; Carbon fixation by Calvin cycle; Other carbon fixation pathways; Thiamine metabolism; Riboflavin metabolism; Vitamin B6 metabolism; Nicotinate and nicotinamide metabolism; Pantothenate and CoA biosynthesis; Biotin metabolism; Lipoic acid metabolism; Folate biosynthesis; Porphyrin metabolism; Terpenoid backbone biosynthesis; Limonene degradation; Pinene, camphor and geraniol degradation; Nitrogen metabolism; Sulfur metabolism; Caprolactam degradation; Biosynthesis of various plant secondary metabolites; Biosynthesis of unsaturated fatty acids
